A KEGG organism pathway
Organism: Methylobacterium currus (Prokaryotes > Bacteria > Alphaproteobacteria > Methylobacterium)
Derived from the reference map by orthology, which does not show that the pathway is active here.

## Reaction sequence 1
1. Nitrate => Nitrite. Nitrite + Acceptor + H2O <=> Nitrate + Reduced acceptor (R00798, EC 1.7.99.-). Catalysed by assimilatory nitrate reductase catalytic subunit: DA075_25685; nitrate reductase gamma subunit: narI (DA075_29560).
2. Nitrite => Ammonia. Ammonia + 2 H2O + 6 Oxidized ferredoxin <=> Nitrite + 6 Reduced ferredoxin + 6 H+ (R00790, EC 1.7.7.1). Catalysed by ferredoxin-nitrite reductase: nirA (DA075_25670). Alternatively: Ammonia + 3 NAD+ + 2 H2O <=> Nitrite + 3 NADH + 3 H+ (R00787, EC 1.7.1.4). Catalysed by nitrite reductase [NAD(P)H] large subunit: DA075_25665. Alternatively: Ammonia + 3 NADP+ + 2 H2O <=> Nitrite + 3 NADPH + 3 H+ (R00789, EC 1.7.1.4). Catalysed by nitrite reductase [NAD(P)H] large subunit: DA075_25665.

## Further reactions
- Nitrate => Nitrite. Nitrate + Hydroquinone <=> Nitrite + Quinone + H2O (R09497, EC 1.7.5.1). Catalysed by nitrate reductase gamma subunit: narI.

Name of this pathway: Nitrogen cycle - Methylobacterium currus
KEGG pathway mee01310
Class: Pathway map

This map is essentially the same as map00910 Nitrogen metabolism, but an emphasis here is how chemical compounds are transformed as a biogeochemical cycle and how different microorganisms are involved in specific transformation processes represented by KEGG module M numbers. They include: nitrogen fixation of converting atmospheric nitrogen to ammonia by diazotrophs, such as Rhizobium and Klebsiella, nitrification or oxidation of ammonia to nitrite and nitrate by denitrifying bacteria, such as Nitrosospira, denitrification or reduction of nitrate ultimately to molecular nitrogen by denitrifying bacteria, such as Pseudomonas, dissimilatory nitrate reduction from nitrate to ammonia by many bacteria including Enterobacteria, and annamox or anaerobic ammonium oxidation for conversion of nitrite and ammonium ion directly to molecular nitrogen by certain Planctomycetota. In the nitrogen cycle, eukaryotes are involved only in the energy-consuming assimilatory nitrate reduction. More details of organism groups responsible for each transformation step can be viewed from Taxonomy mapping.

## Modules complete in this genome
- Assimilatory nitrate reduction, nitrate => ammonia (M00531)
